A KEGG organism pathway
Organism: Sphingorhabdus sp. SMR4y (Prokaryotes > Bacteria > Alphaproteobacteria > Sphingorhabdus)
Derived from the reference map by orthology, which does not show that the pathway is active here.

Reaction sequence 1:
1. Acetyl-CoA + Oxaloacetate <=> Citrate. Citrate + CoA <=> Acetyl-CoA + H2O + Oxaloacetate (R00351, EC 2.3.3.1). Catalysed by citrate synthase: gltA (SPHFLASMR4Y_01097).
2. Citrate <=> Isocitrate. Citrate <=> cis-Aconitate + H2O (R01325, EC 4.2.1.3). Catalysed by aconitate hydratase A / 2-methylisocitrate dehydratase: acn (SPHFLASMR4Y_01498). Then: Isocitrate <=> cis-Aconitate + H2O (R01900, EC 4.2.1.3). Catalysed by aconitate hydratase A / 2-methylisocitrate dehydratase: acn. Alternatively: Citrate <=> Isocitrate (R01324, EC 4.2.1.3). Catalysed by aconitate hydratase A / 2-methylisocitrate dehydratase: acn.
3. Isocitrate => 2-Oxoglutarate. Isocitrate + NADP+ <=> Oxalosuccinate + NADPH + H+ (R01899, EC 1.1.1.42). Catalysed by isocitrate dehydrogenase: icd (SPHFLASMR4Y_01305). Then: Oxalosuccinate <=> 2-Oxoglutarate + CO2 (R00268, EC 1.1.1.42). Catalysed by isocitrate dehydrogenase: icd. Alternatively: Isocitrate + NADP+ <=> 2-Oxoglutarate + CO2 + NADPH + H+ (R00267, EC 1.1.1.42). Catalysed by isocitrate dehydrogenase: icd.
4. 2-Oxoglutarate + Enzyme N6-(lipoyl)lysine => [Dihydrolipoyllysine-residue succinyltransferase] S-succinyldihydrolipoyllysine. 2-Oxoglutarate + Thiamin diphosphate <=> 3-Carboxy-1-hydroxypropyl-ThPP + CO2 (R00621, EC 1.2.4.2). Catalysed by 2-oxoglutarate dehydrogenase E1 component: sucA (SPHFLASMR4Y_02191). Then: 3-Carboxy-1-hydroxypropyl-ThPP + Enzyme N6-(lipoyl)lysine <=> [Dihydrolipoyllysine-residue succinyltransferase] S-succinyldihydrolipoyllysine + Thiamin diphosphate (R03316, EC 1.2.4.2). Catalysed by 2-oxoglutarate dehydrogenase E1 component: sucA. Alternatively: 2-Oxoglutarate + Enzyme N6-(lipoyl)lysine <=> [Dihydrolipoyllysine-residue succinyltransferase] S-succinyldihydrolipoyllysine + CO2 (R01700, EC 1.2.4.2). Catalysed by 2-oxoglutarate dehydrogenase E1 component: sucA.
5. [Dihydrolipoyllysine-residue succinyltransferase] S-succinyldihydrolipoyllysine <=> Succinyl-CoA + Enzyme N6-(dihydrolipoyl)lysine. Succinyl-CoA + Enzyme N6-(dihydrolipoyl)lysine <=> CoA + [Dihydrolipoyllysine-residue succinyltransferase] S-succinyldihydrolipoyllysine (R02570, EC 2.3.1.61). Catalysed by 2-oxoglutarate dehydrogenase E2 component (dihydrolipoamide succinyltransferase): sucB (SPHFLASMR4Y_02190).
6. Enzyme N6-(dihydrolipoyl)lysine <=> Enzyme N6-(lipoyl)lysine. Enzyme N6-(dihydrolipoyl)lysine + NAD+ <=> Enzyme N6-(lipoyl)lysine + NADH + H+ (R07618, EC 1.8.1.4). Catalysed by dihydrolipoyl dehydrogenase: lpd (SPHFLASMR4Y_00804), gltD (SPHFLASMR4Y_00949), pdhD (SPHFLASMR4Y_02101), gltD (SPHFLASMR4Y_02189).
  Alternative to steps 4-5: 2-Oxoglutarate <=> Succinyl-CoA. 2 Reduced ferredoxin + Succinyl-CoA + CO2 + 2 H+ <=> 2 Oxidized ferredoxin + 2-Oxoglutarate + CoA (R01197, EC 1.2.7.11, 1.2.7.3). Catalysed by 2-oxoglutarate/2-oxoacid ferredoxin oxidoreductase subunit alpha: korA (SPHFLASMR4Y_01238); 2-oxoglutarate/2-oxoacid ferredoxin oxidoreductase subunit beta: korB (SPHFLASMR4Y_01237).
7. Succinyl-CoA <=> Succinate. ATP + Succinate + CoA <=> ADP + Orthophosphate + Succinyl-CoA (R00405, EC 6.2.1.5). Catalysed by succinyl-CoA synthetase alpha subunit: sucD (SPHFLASMR4Y_02192); succinyl-CoA synthetase beta subunit: sucC (SPHFLASMR4Y_02473).
8. Succinate <=> Fumarate. Quinone + Succinate <=> Hydroquinone + Fumarate (R02164, EC 1.3.5.1). Catalysed by succinate dehydrogenase flavoprotein subunit: sdhA (SPHFLASMR4Y_00612); succinate dehydrogenase iron-sulfur subunit: sdhB (SPHFLASMR4Y_02198); succinate dehydrogenase cytochrome b subunit: SPHFLASMR4Y_00610; succinate dehydrogenase membrane anchor subunit: SPHFLASMR4Y_00611.
9. Fumarate <=> (S)-Malate. (S)-Malate <=> Fumarate + H2O (R01082, EC 4.2.1.2). Catalysed by fumarate hydratase, class I: fumB (SPHFLASMR4Y_03396); fumarate hydratase, class II: fumC (SPHFLASMR4Y_03084).
10. (S)-Malate <=> Oxaloacetate. (S)-Malate + NAD+ <=> Oxaloacetate + NADH + H+ (R00342, EC 1.1.1.37). Catalysed by malate dehydrogenase: mdh (SPHFLASMR4Y_02193).

Reaction sequence 2:
1. Pyruvate + Thiamin diphosphate => 2-(alpha-Hydroxyethyl)thiamine diphosphate. Pyruvate + Thiamin diphosphate <=> 2-(alpha-Hydroxyethyl)thiamine diphosphate + CO2 (R00014, EC 1.2.4.1). Catalysed by pyruvate dehydrogenase E1 component subunit alpha: acoA (SPHFLASMR4Y_01023); pyruvate dehydrogenase E1 component subunit beta: bfmBAB (SPHFLASMR4Y_01022).
2. 2-(alpha-Hydroxyethyl)thiamine diphosphate + Enzyme N6-(lipoyl)lysine <=> [Dihydrolipoyllysine-residue acetyltransferase] S-acetyldihydrolipoyllysine + Thiamin diphosphate (R03270, EC 1.2.4.1). Catalysed by pyruvate dehydrogenase E1 component subunit alpha: acoA; pyruvate dehydrogenase E1 component subunit beta: bfmBAB.
3. [Dihydrolipoyllysine-residue acetyltransferase] S-acetyldihydrolipoyllysine <=> Acetyl-CoA + Enzyme N6-(dihydrolipoyl)lysine. Acetyl-CoA + Enzyme N6-(dihydrolipoyl)lysine <=> CoA + [Dihydrolipoyllysine-residue acetyltransferase] S-acetyldihydrolipoyllysine (R02569, EC 2.3.1.12). Catalysed by pyruvate dehydrogenase E2 component (dihydrolipoyllysine-residue acetyltransferase): pdhC (SPHFLASMR4Y_00806).
  Alternative to steps 1-3: Pyruvate => Acetyl-CoA. Pyruvate + CoA + NAD+ <=> Acetyl-CoA + CO2 + NADH + H+ (R00209, EC 1.2.1.104). Catalysed by pyruvate dehydrogenase E1 component subunit alpha: acoA; pyruvate dehydrogenase E1 component subunit beta: bfmBAB; dihydrolipoyl dehydrogenase: lpd, gltD, pdhD; pyruvate dehydrogenase E2 component (dihydrolipoyllysine-residue acetyltransferase): pdhC. Alternatively: 2 Reduced ferredoxin + Acetyl-CoA + CO2 + 2 H+ <=> 2 Oxidized ferredoxin + Pyruvate + CoA (R01196, EC 1.2.7.11). Catalysed by 2-oxoglutarate/2-oxoacid ferredoxin oxidoreductase subunit alpha: korA; 2-oxoglutarate/2-oxoacid ferredoxin oxidoreductase subunit beta: korB.
4. Enzyme N6-(dihydrolipoyl)lysine <=> Enzyme N6-(lipoyl)lysine. Reaction R07618 (lpd, gltD, pdhD), as in step 6 of reaction sequence 1.

Further reactions:
  Oxaloacetate => Phosphoenolpyruvate. ATP + Oxaloacetate <=> ADP + Phosphoenolpyruvate + CO2 (R00341, EC 4.1.1.49). Catalysed by phosphoenolpyruvate carboxykinase (ATP): pckA (SPHFLASMR4Y_00964).

This pathway is Citrate cycle (TCA cycle) - Sphingorhabdus sp. SMR4y.
KEGG pathway sfla00020
Class: Metabolism > Carbohydrate metabolism

Modules complete in this genome:
  Citrate cycle, first carbon oxidation, oxaloacetate => 2-oxoglutarate (M00010)
  Citrate cycle, second carbon oxidation, 2-oxoglutarate => oxaloacetate (M00011)
  Gluconeogenesis, oxaloacetate => fructose-6P (M00003)
  Citrate cycle (TCA cycle, Krebs cycle) (M00009)
  Pyruvate oxidation, pyruvate => acetyl-CoA (M00307)
